Lreu (Lactobacillus_reuteri_MM41A_GEM): Starch and sucrose metabolism
Organism: Limosilactobacillus reuteri
5 reactions and 3 genes.
The model file names no subsystems; reactions are grouped by the subsystem or pathway that their identifiers have in BiGG, VMH, KEGG or MetaCyc, so a group may be only a fragment of its pathway.

reaction | equation | compartment | EC | gene rule | PMID
MLTP4: Maltose phosphorylase | Maltose + phosphate ⇌ beta D-Glucose 1-phosphate + D-Glucose | cytosol | - | MBLCLPDI_00059 | -
MPL: Maltose phosphorylase | Maltose + phosphate ⇌ Beta D Glucose 1 phosphate + D-Glucose | cytosol | 2.4.1.8 | MBLCLPDI_00059 | -
BGLK: Beta-glucoside kinase | ATP(4-) + Cellobiose + H2O → ADP + D-Glucose 6-phosphate + D-Glucose + H+ | cytosol | - | G_MBLCLPDI_01836 | -
MAL6PG: Maltose 6  phosphate glucosidase | H2O + Maltose 6'-phosphate → D-Glucose 6-phosphate + D-Glucose | cytosol | 3.2.1.122 | - | -
MALT: Alpha glucosidase | H2O + Maltose → 2 D-Glucose | cytosol | 3.2.1.20 | G_MBLCLPDI_00088 | -

Genes: MBLCLPDI_00059, G_MBLCLPDI_01836, G_MBLCLPDI_00088